# Metabolic pathways - Bactrocera dorsalis (oriental fruit fly) (part 4 of 9)
KEGG pathway bdr01100
Organism: Bactrocera dorsalis (oriental fruit fly) (Eukaryotes > Animals > Insects > Diptera)
Genes are placed on KEGG's reference pathway by orthology. The organism may not use every step.

Sphingosine degradation (module M00100, complete in this genome)
(1) Sphingosine <=> Sphingosine 1-phosphate. Sphingosine + ATP <=> Sphingosine 1-phosphate + ADP (R01926, EC 2.7.1.91). Catalysed by sphingosine kinase: Sk1 (105224139), Sk2 (105233241).
(2) Sphingosine 1-phosphate <=> Ethanolamine phosphate. Sphingosine 1-phosphate <=> Ethanolamine phosphate + Hexadecenal (R06516, EC 4.1.2.27). Catalysed by sphinganine-1-phosphate aldolase: Sply (105228689).

Glycogen degradation, glycogen => glucose-6P (module M00855, complete in this genome)
(1) Starch <=> D-Glucose 1-phosphate. Starch + Orthophosphate <=> Amylose + D-Glucose 1-phosphate (R02111, EC 2.4.1.1). Catalysed by glycogen phosphorylase: 105222009; glycogen debranching enzyme: 105222900.
(2) D-Glucose 1-phosphate <=> D-Glucose 6-phosphate (R08639, EC 5.4.2.2). Catalysed by phosphoglucomutase: 105222431, 105222432, Pgm1.

GDP-L-Fuc biosynthesis, GDP-Man => GDP-L-Fuc (module M01016, complete in this genome)
(1) GDP-mannose <=> GDP-4-dehydro-6-deoxy-D-mannose. GDP-mannose <=> GDP-4-dehydro-6-deoxy-D-mannose + H2O (R00888, EC 4.2.1.47). Catalysed by GDPmannose 4,6-dehydratase: Gmd (105231197).
(2) GDP-4-dehydro-6-deoxy-D-mannose <=> GDP-L-fucose. GDP-L-fucose + NADP+ <=> GDP-4-dehydro-6-deoxy-D-mannose + NADPH + H+ (R05692, EC 1.1.1.271). Catalysed by GDP-L-fucose synthase: Gmer (105228902).

GPI-anchor biosynthesis, core oligosaccharide (module M00065, partly present)
(1) 1-Phosphatidyl-D-myo-inositol <=> (GlcNAc)1 (Ino-P)1. UDP-N-acetyl-D-glucosamine + 1-Phosphatidyl-D-myo-inositol <=> UDP + G00143 (R05916, EC 2.4.1.198). Catalysed by phosphatidylinositol N-acetylglucosaminyltransferase subunit A: PIG-A (105228826); phosphatidylinositol N-acetylglucosaminyltransferase subunit H: PIG-H (105226356); phosphatidylinositol N-acetylglucosaminyltransferase subunit C: PIG-C (105231351); phosphatidylinositol N-acetylglucosaminyltransferase subunit Q: UQCR-14 (105222511); phosphatidylinositol N-acetylglucosaminyltransferase subunit P: PIG-P (115065883); dolichol phosphate-mannose biosynthesis regulatory protein: Dpm2 (105225030).
(2) (GlcNAc)1 (Ino-P)1 <=> (GlcN)1 (Ino-P)1. G00143 + H2O <=> G00144 + Acetate (R05917, EC 3.5.1.89). Catalysed by N-acetylglucosaminylphosphatidylinositol deacetylase: PIG-L (105228520).
(3) (GlcN)1 (Ino-P)1 <=> (GlcN)1 (Ino(acyl)-P)1. G00144 + Palmitoyl-CoA <=> G00145 + CoA (R05918, EC 2.3.-.-). Catalysed by glucosaminylphosphatidylinositol acyltransferase: 105225105, 105225108, 125776238.
(4) (GlcN)1 (Ino(acyl)-P)1 <=> (GlcN)1 (Ino(acyl)-P)1 (Man)1. Dolichyl phosphate D-mannose + G00145 <=> Dolichyl phosphate + G00146 (R05919, EC 2.4.1.-). Catalysed by GPI mannosyltransferase 1 subunit M: PIG-M (105226295); GPI mannosyltransferase 1 subunit X: PIG-X (105229139).
(5) (GlcN)1 (Ino(acyl)-P)1 (Man)1 <=> (GlcN)1 (Ino(acyl)-P)1 (Man)2. G00146 + Dolichyl phosphate D-mannose <=> G13128 + Dolichyl phosphate (R12350, EC 2.4.1.-). Catalysed by GPI mannosyltransferase 2: PIG-V (105232841).
(6) (GlcN)1 (Ino(acyl)-P)1 (Man)2 <=> (GlcN)1 (Ino(acyl)-P)1 (Man)2 (EtN)1 (P)1. G13128 + Phosphatidylethanolamine <=> G00148 + 1,2-Diacyl-sn-glycerol (R12351, EC 2.7.-.-). Catalysed by GPI ethanolamine phosphate transferase 1: PIG-N (105228994).
(7) (GlcN)1 (Ino(acyl)-P)1 (Man)2 (EtN)1 (P)1 <=> (GlcN)1 (Ino(acyl)-P)1 (Man)3 (EtN)1 (P)1. Dolichyl phosphate D-mannose + G00148 <=> Dolichyl phosphate + G00149 (R05922, EC 2.4.1.-). Catalysed by GPI mannosyltransferase 3: PIG-B (105230115).
(8) (GlcN)1 (Ino(acyl)-P)1 (Man)3 (EtN)1 (P)1 <=> (GlcN)1 (Ino(acyl)-P)1 (Man)3 (EtN)2 (P)2. Phosphatidylethanolamine + G00149 <=> 1,2-Diacyl-sn-glycerol + G13044 (R08107, EC 2.7.-.-). Catalysed by GPI ethanolamine phosphate transferase 2/3 subunit F: PIG-F (105233025); GPI ethanolamine phosphate transferase 3 subunit O: PIG-O (105230534).
(9) (GlcN)1 (Ino(acyl)-P)1 (Man)3 (EtN)2 (P)2 <=> (GlcN)1 (Ino(acyl)-P)1 (Man)3 (EtN)3 (P)3. Phosphatidylethanolamine + G13044 <=> 1,2-Diacyl-sn-glycerol + G13152 (R12702, EC 2.7.-.-). Catalysed by GPI ethanolamine phosphate transferase 2/3 subunit F: PIG-F; ethanolamine phosphate transferase 2 subunit G: 105228950, 125780172.

Photorespiration (module M00532, partly present)
(1) D-Ribulose 1,5-bisphosphate <=> 2-Phosphoglycolate + 3-Phospho-D-glycerate. Reaction R03140. No gene is listed for this step.
(2) 2-Phosphoglycolate <=> Glycolate. 2-Phosphoglycolate + H2O <=> Glycolate + Orthophosphate (R01334, EC 3.1.3.18). Catalysed by phosphoglycolate phosphatase: 105224024, 105224025, 105224026, 105224028, 125775335.
(3) Glycolate + Oxygen <=> Glyoxylate + Hydrogen peroxide (R00475, EC 1.1.3.15). Catalysed by (S)-2-hydroxy-acid oxidase: Hao (105222327).
(4) Hydrogen peroxide => Oxygen. 2 Hydrogen peroxide <=> Oxygen + 2 H2O (R00009, EC 1.11.1.6). Catalysed by catalase: 105227717.
(5) From the product of step 3: Glyoxylate + L-Glutamate <=> 2-Oxoglutarate + Glycine. Glycine + 2-Oxoglutarate <=> Glyoxylate + L-Glutamate (R00372, EC 2.6.1.44). Catalysed by alanine-glyoxylate transaminase / (R)-3-amino-2-methylpropionate-pyruvate transaminase: 105227212; alanine-glyoxylate transaminase / serine-glyoxylate transaminase / serine-pyruvate transaminase: 125777877, 125777878.
Alternative to step 5: Glyoxylate <=> Glycine. L-Alanine + Glyoxylate <=> Pyruvate + Glycine (R00369, EC 2.6.1.44). Catalysed by alanine-glyoxylate transaminase / (R)-3-amino-2-methylpropionate-pyruvate transaminase: 105227212; alanine-glyoxylate transaminase / serine-glyoxylate transaminase / serine-pyruvate transaminase: 125777877, 125777878.
(6) Glycine <=> L-Serine. Reaction R00945 (Shmt), as in step 1 of module M00141.
(7) L-Serine + Glyoxylate <=> Hydroxypyruvate + Glycine (R00588, EC 2.6.1.45). Catalysed by alanine-glyoxylate transaminase / serine-glyoxylate transaminase / serine-pyruvate transaminase: 125777877, 125777878.
(8) Hydroxypyruvate <=> D-Glycerate. D-Glycerate + NAD+ <=> Hydroxypyruvate + NADH + H+ (R01388, EC 1.1.1.81). Catalysed by glyoxylate/hydroxypyruvate reductase: 105226050. Alternatively: D-Glycerate + NADP+ <=> Hydroxypyruvate + NADPH + H+ (R01392, EC 1.1.1.79, 1.1.1.81). Catalysed by glyoxylate/hydroxypyruvate reductase: 105226050.
(9) D-Glycerate <=> 3-Phospho-D-glycerate. Reaction R01514. No gene is listed for this step.
(10) From the product of step 7: Glycine <=> Ammonia. Reaction R01221 (105224599, 105224030, 105221952, ppl), as in step 4 of module M00621.

Tetrahydrofolate biosynthesis, GTP => THF (module M00126, partly present)
(1) GTP <=> Formamidopyrimidine nucleoside triphosphate. Reaction R00428 (Pu), as in step 1 of module M00842.
(2) Formamidopyrimidine nucleoside triphosphate <=> 2,5-Diaminopyrimidine nucleoside triphosphate. Reaction R05046 (Pu), as in step 2 of module M00842.
(3) 2,5-Diaminopyrimidine nucleoside triphosphate <=> 2,5-Diamino-6-(5'-triphosphoryl-3',4'-trihydroxy-2'-oxopentyl)-amino-4-oxopyrimidine. Reaction R05048 (Pu), as in step 3 of module M00842.
(4) 2,5-Diamino-6-(5'-triphosphoryl-3',4'-trihydroxy-2'-oxopentyl)-amino-4-oxopyrimidine <=> 7,8-Dihydroneopterin 3'-triphosphate. Reaction R04639 (Pu), as in step 4 of module M00842.
(5) 7,8-Dihydroneopterin 3'-triphosphate <=> Dihydroneopterin phosphate. Reaction R04638. No gene is listed for this step.
(6) Dihydroneopterin phosphate <=> 7,8-Dihydroneopterin. Reaction R04621. No gene is listed for this step.
Alternative to steps 5-6: 7,8-Dihydroneopterin 3'-triphosphate <=> 7,8-Dihydroneopterin. 7,8-Dihydroneopterin 3'-triphosphate + 3 H2O <=> 7,8-Dihydroneopterin + 3 Orthophosphate (R04620, EC 3.1.3.1). Catalysed by alkaline phosphatase: 105221960, 105221961, 105221963, 105224718, Alp10 (105224766), 105224767, 105226111, Alp12 (105226149), 105226410, 105226411, Alp4 (105227008), Alp13 (105231851), Alp6 (105233668), 125778722.
(7) 7,8-Dihydroneopterin <=> 6-(Hydroxymethyl)-7,8-dihydropterin. Reaction R03504. No gene is listed for this step.
(8) 6-(Hydroxymethyl)-7,8-dihydropterin <=> 6-Hydroxymethyl-7,8-dihydropterin diphosphate. Reaction R03503. No gene is listed for this step.
(9) From the product of step 7: 6-(Hydroxymethyl)-7,8-dihydropterin <=> Dihydropteroate. Reaction R03066. No gene is listed for this step.
(10) From the product of step 8: 6-Hydroxymethyl-7,8-dihydropterin diphosphate <=> Dihydropteroate. Reaction R03067. No gene is listed for this step.
(11) Dihydropteroate <=> Dihydrofolate. ATP + Dihydropteroate + L-Glutamate <=> ADP + Orthophosphate + Dihydrofolate (R02237, EC 6.3.2.17). Catalysed by folylpolyglutamate synthase: Fpgs1 (105232088).
(12) Dihydrofolate <=> Tetrahydrofolate. Tetrahydrofolate + NAD+ <=> Dihydrofolate + NADH + H+ (R00936, EC 1.5.1.3). Catalysed by dihydrofolate reductase: 105229594, 105231540. Alternatively: Tetrahydrofolate + NADP+ <=> Dihydrofolate + NADPH + H+ (R00939, EC 1.5.1.3). Catalysed by dihydrofolate reductase: 105229594, 105231540.

Lysine degradation, lysine => saccharopine => acetoacetyl-CoA (module M00032, partly present)
(1) L-Lysine <=> N6-(L-1,3-Dicarboxypropyl)-L-lysine. N6-(L-1,3-Dicarboxypropyl)-L-lysine + NADP+ + H2O <=> L-Lysine + 2-Oxoglutarate + NADPH + H+ (R00716, EC 1.5.1.8). Catalysed by alpha-aminoadipic semialdehyde synthase: LKRSDH (105229197).
(2) N6-(L-1,3-Dicarboxypropyl)-L-lysine <=> L-2-Aminoadipate 6-semialdehyde. N6-(L-1,3-Dicarboxypropyl)-L-lysine + NAD+ + H2O <=> L-Glutamate + L-2-Aminoadipate 6-semialdehyde + NADH + H+ (R02313, EC 1.5.1.9). Catalysed by alpha-aminoadipic semialdehyde synthase: LKRSDH.
(3) L-2-Aminoadipate 6-semialdehyde <=> L-2-Aminoadipate. L-2-Aminoadipate 6-semialdehyde + NAD+ + H2O <=> L-2-Aminoadipate + NADH + H+ (R03102, EC 1.2.1.31). Catalysed by aldehyde dehydrogenase family 7 member A1: Aldh7A1 (105232622). Alternatively: L-2-Aminoadipate 6-semialdehyde + NADP+ + H2O <=> L-2-Aminoadipate + NADPH + H+ (R03103, EC 1.2.1.31). Catalysed by aldehyde dehydrogenase family 7 member A1: Aldh7A1.
(4) L-2-Aminoadipate <=> 2-Oxoadipate. Reaction R01939. No gene is listed for this step.
(5) 2-Oxoadipate + Enzyme N6-(lipoyl)lysine => [Dihydrolipoyllysine-residue succinyltransferase] S-glutaryldihydrolipoyllysine. 2-Oxoadipate + Enzyme N6-(lipoyl)lysine <=> [Dihydrolipoyllysine-residue succinyltransferase] S-glutaryldihydrolipoyllysine + CO2 (R01940, EC 1.2.4.-). Catalysed by 2-oxoadipate dehydrogenase E1 component: 105232512. Alternatively: 2-Oxoadipate + Thiamin diphosphate <=> 4-Carboxy-1-hydroxybutyryl-ThPP + CO2 (R13166, EC 1.2.4.-). Catalysed by 2-oxoadipate dehydrogenase E1 component: 105232512. Then: 4-Carboxy-1-hydroxybutyryl-ThPP + Enzyme N6-(lipoyl)lysine <=> [Dihydrolipoyllysine-residue succinyltransferase] S-glutaryldihydrolipoyllysine + Thiamin diphosphate (R13167, EC 1.2.4.-). Catalysed by 2-oxoadipate dehydrogenase E1 component: 105232512.
(6) [Dihydrolipoyllysine-residue succinyltransferase] S-glutaryldihydrolipoyllysine => Glutaryl-CoA. Glutaryl-CoA + Enzyme N6-(dihydrolipoyl)lysine <=> CoA + [Dihydrolipoyllysine-residue succinyltransferase] S-glutaryldihydrolipoyllysine (R02571, EC 2.3.1.61). Catalysed by 2-oxoglutarate dehydrogenase E2 component (dihydrolipoamide succinyltransferase): 105226643.
Alternative to steps 5-6: 2-Oxoadipate <=> Glutaryl-CoA. 2-Oxoadipate + CoA + NAD+ <=> Glutaryl-CoA + CO2 + NADH + H+ (R01933, EC 1.2.1.-). Catalysed by dihydrolipoyl dehydrogenase: 105224030; 2-oxoglutarate dehydrogenase E2 component (dihydrolipoamide succinyltransferase): 105226643; 2-oxoadipate dehydrogenase E1 component: 105232512.
(7) New starting compound: Enzyme N6-(dihydrolipoyl)lysine <=> Enzyme N6-(lipoyl)lysine. Reaction R07618 (105224030), as in step 6 of module M00009.
(8) From the product of step 6: Glutaryl-CoA <=> Crotonoyl-CoA. Glutaryl-CoA + Electron-transferring flavoprotein <=> Crotonoyl-CoA + Reduced electron-transferring flavoprotein + CO2 (R02488, EC 1.3.8.6). Catalysed by glutaryl-CoA dehydrogenase: 105231329.
(9) Crotonoyl-CoA <=> (S)-3-Hydroxybutanoyl-CoA. Reaction R03026 (Echs1, Mtpalpha), as in step 26 of module M00087.
(10) (S)-3-Hydroxybutanoyl-CoA <=> Acetoacetyl-CoA. Reaction R01975. No gene is listed for this step.

Heparan sulfate degradation (module M00078, partly present)
(1) Heparan sulfate <=> (GlcA)2 (GlcN)1 (GlcNAc)1 (LIdoA)1 (S)4. Reaction R07811. No gene is listed for this step.
(2) (GlcA)2 (GlcN)1 (GlcNAc)1 (LIdoA)1 (S)4 <=> (GlcA)2 (GlcN)1 (GlcNAc)1 (LIdoA)1 (S)3. G13034 + H2O <=> G13035 + Sulfate (R07812, EC 3.1.6.13). Catalysed by iduronate 2-sulfatase: Ids (105233690).
(3) (GlcA)2 (GlcN)1 (GlcNAc)1 (LIdoA)1 (S)3 <=> (GlcA)2 (GlcN)1 (GlcNAc)1 (S)3. G13035 + H2O <=> G13036 + L-Iduronic acid (R07813, EC 3.2.1.76). Catalysed by L-iduronidase: 105229345.
(4) (GlcA)2 (GlcN)1 (GlcNAc)1 (S)3 <=> (GlcA)2 (GlcN)1 (GlcNAc)1 (S)2. G13036 + H2O <=> G13037 + Sulfate (R07814, EC 3.10.1.1). Catalysed by N-sulfoglucosamine sulfohydrolase: Sgsh (105222132).
(5) (GlcA)2 (GlcN)1 (GlcNAc)1 (S)2 <=> (GlcA)2 (GlcNAc)2 (S)2. Acetyl-CoA + G13037 <=> CoA + G13038 (R07815, EC 2.3.1.78). Catalysed by heparan-alpha-glucosaminide N-acetyltransferase: Hgsnat (105228814).
(6) (GlcA)2 (GlcNAc)2 (S)2 <=> (GlcA)2 (GlcNAc)1 (S)2. G13038 + H2O <=> G13039 + N-Acetyl-D-glucosamine (R07816, EC 3.2.1.50). Catalysed by alpha-N-acetylglucosaminidase: Naglu (105225646).
(7) (GlcA)2 (GlcNAc)1 (S)2 <=> (GlcA)2 (GlcNAc)1 (S)1. Reaction R07817. No gene is listed for this step.
(8) (GlcA)2 (GlcNAc)1 (S)1 <=> (GlcA)1 (GlcNAc)1 (S)1. G13040 + H2O <=> G09660 + D-Glucuronate (R07818, EC 3.2.1.31). Catalysed by beta-glucuronidase: 105223262, 105223785.
(9) (GlcA)1 (GlcNAc)1 (S)1 <=> (GlcA)1 (GlcNAc)1. G09660 + H2O <=> G02632 + Sulfate (R07819, EC 3.1.6.14). Catalysed by N-acetylglucosamine-6-sulfatase: 105230422.

De novo pyrimidine biosynthesis, glutamine (+ PRPP) => UMP (module M00051, partly present)
(1) L-Glutamine <=> Carbamoyl phosphate. 2 ATP + L-Glutamine + HCO3- + H2O <=> 2 ADP + Orthophosphate + L-Glutamate + Carbamoyl phosphate (R00575, EC 6.3.5.5). Catalysed by carbamoyl-phosphate synthase / aspartate carbamoyltransferase / dihydroorotase: rudimentary (105223708).
(2) Carbamoyl phosphate <=> N-Carbamoyl-L-aspartate. Carbamoyl phosphate + L-Aspartate <=> Orthophosphate + N-Carbamoyl-L-aspartate (R01397, EC 2.1.3.2). Catalysed by carbamoyl-phosphate synthase / aspartate carbamoyltransferase / dihydroorotase: rudimentary.
(3) N-Carbamoyl-L-aspartate <=> (S)-Dihydroorotate. (S)-Dihydroorotate + H2O <=> N-Carbamoyl-L-aspartate (R01993, EC 3.5.2.3). Catalysed by carbamoyl-phosphate synthase / aspartate carbamoyltransferase / dihydroorotase: rudimentary.
(4) (S)-Dihydroorotate <=> Orotate. (S)-Dihydroorotate + Quinone <=> Orotate + Hydroquinone (R01868, EC 1.3.5.2). Catalysed by dihydroorotate dehydrogenase: Dhod (109579186).
(5) Orotate + 5-Phospho-alpha-D-ribose 1-diphosphate <=> Orotidine 5'-phosphate. Orotidine 5'-phosphate + Diphosphate <=> Orotate + 5-Phospho-alpha-D-ribose 1-diphosphate (R01870, EC 2.4.2.10). Catalysed by uridine monophosphate synthetase: r-l (105231525).
(6) Orotidine 5'-phosphate <=> UMP. Orotidine 5'-phosphate <=> UMP + CO2 (R00965, EC 4.1.1.23). Catalysed by uridine monophosphate synthetase: r-l.

beta-Oxidation, peroxisome, tri/dihydroxycholestanoyl-CoA => choloyl/chenodeoxycholoyl-CoA (module M00862, partly present)
(1) (25S)-3alpha,7alpha,12alpha-Trihydroxy-5beta-cholestan-26-oyl-CoA <=> (24E)-3alpha,7alpha,12alpha-Trihydroxy-5beta-cholest-24-enoyl-CoA. Reaction R08735. No gene is listed for this step.
(2) (24E)-3alpha,7alpha,12alpha-Trihydroxy-5beta-cholest-24-enoyl-CoA <=> (24R,25R)-3alpha,7alpha,12alpha,24-Tetrahydroxy-5beta-cholestanoyl-CoA. (24R,25R)-3alpha,7alpha,12alpha,24-Tetrahydroxy-5beta-cholestanoyl-CoA <=> (24E)-3alpha,7alpha,12alpha-Trihydroxy-5beta-cholest-24-enoyl-CoA + H2O (R04813, EC 4.2.1.107). Catalysed by (3R)-3-hydroxyacyl-CoA dehydrogenase / 3a,7a,12a-trihydroxy-5b-cholest-24-enoyl-CoA hydratase / enoyl-CoA hydratase 2: Mfe2.
(3) (24R,25R)-3alpha,7alpha,12alpha,24-Tetrahydroxy-5beta-cholestanoyl-CoA <=> 3alpha,7alpha,12alpha-Trihydroxy-5beta-24-oxocholestanoyl-CoA. (24R,25R)-3alpha,7alpha,12alpha,24-Tetrahydroxy-5beta-cholestanoyl-CoA + NAD+ <=> 3alpha,7alpha,12alpha-Trihydroxy-5beta-24-oxocholestanoyl-CoA + NADH + H+ (R04812, EC 1.1.1.-). Catalysed by (3R)-3-hydroxyacyl-CoA dehydrogenase / 3a,7a,12a-trihydroxy-5b-cholest-24-enoyl-CoA hydratase / enoyl-CoA hydratase 2: Mfe2.
(4) 3alpha,7alpha,12alpha-Trihydroxy-5beta-24-oxocholestanoyl-CoA <=> Choloyl-CoA. Propanoyl-CoA + Choloyl-CoA <=> CoA + 3alpha,7alpha,12alpha-Trihydroxy-5beta-24-oxocholestanoyl-CoA (R03719, EC 2.3.1.176). Catalysed by sterol carrier protein 2: ScpX.
(5) New starting compound: (25S)-3alpha,7alpha-Dihydroxy-5beta-cholestanoyl-CoA <=> (24E)-3alpha,7alpha-Dihydroxy-5beta-cholest-24-enoyl-CoA. Reaction R08740. No gene is listed for this step.
(6) (24E)-3alpha,7alpha-Dihydroxy-5beta-cholest-24-enoyl-CoA <=> (24R,25R)-3alpha,7alpha,24-Trihydroxy-5beta-cholestanoyl-CoA. (24E)-3alpha,7alpha-Dihydroxy-5beta-cholest-24-enoyl-CoA + H2O <=> (24R,25R)-3alpha,7alpha,24-Trihydroxy-5beta-cholestanoyl-CoA (R04809, EC 4.2.1.107). Catalysed by (3R)-3-hydroxyacyl-CoA dehydrogenase / 3a,7a,12a-trihydroxy-5b-cholest-24-enoyl-CoA hydratase / enoyl-CoA hydratase 2: Mfe2.
(7) (24R,25R)-3alpha,7alpha,24-Trihydroxy-5beta-cholestanoyl-CoA <=> 3alpha,7alpha-Dihydroxy-5beta-24-oxocholestanoyl-CoA. (24R,25R)-3alpha,7alpha,24-Trihydroxy-5beta-cholestanoyl-CoA + NAD+ <=> 3alpha,7alpha-Dihydroxy-5beta-24-oxocholestanoyl-CoA + NADH + H+ (R04810, EC 1.1.1.-). Catalysed by (3R)-3-hydroxyacyl-CoA dehydrogenase / 3a,7a,12a-trihydroxy-5b-cholest-24-enoyl-CoA hydratase / enoyl-CoA hydratase 2: Mfe2.
(8) 3alpha,7alpha-Dihydroxy-5beta-24-oxocholestanoyl-CoA <=> Chenodeoxycholoyl-CoA. Propanoyl-CoA + Chenodeoxycholoyl-CoA <=> CoA + 3alpha,7alpha-Dihydroxy-5beta-24-oxocholestanoyl-CoA (R04811, EC 2.3.1.176). Catalysed by sterol carrier protein 2: ScpX.

Heme biosynthesis, bacteria, glutamyl-tRNA => coproporphyrin III => heme (module M00926, partly present)
(1) L-Glutamyl-tRNA(Glu) <=> (S)-4-Amino-5-oxopentanoate. Reaction R04109. No gene is listed for this step.
(2) (S)-4-Amino-5-oxopentanoate <=> 5-Aminolevulinate. Reaction R02272. No gene is listed for this step.
(3) 5-Aminolevulinate <=> Porphobilinogen. Reaction R00036 (105231346), as in step 2 of module M00868.
(4) Porphobilinogen <=> Hydroxymethylbilane. Reaction R00084 (l(3)02640), as in step 3 of module M00868.
(5) Hydroxymethylbilane <=> Uroporphyrinogen III. Reaction R03165 (Uros1), as in step 4 of module M00868.
(6) Uroporphyrinogen III <=> Coproporphyrinogen III. Reaction R03197 (Urod), as in step 5 of module M00868.
(7) Coproporphyrinogen III <=> Coproporphyrin III. Coproporphyrinogen III + 3 Oxygen <=> Coproporphyrin III + 3 Hydrogen peroxide (R04178, EC 1.3.3.15). Catalysed by protoporphyrinogen/coproporphyrinogen III oxidase: Ppox.
(8) Coproporphyrin III <=> Fe-coproporphyrin III. Fe-coproporphyrin III + 2 H+ <=> Coproporphyrin III + Fe2+ (R11329, EC 4.99.1.9). Catalysed by protoporphyrin/coproporphyrin ferrochelatase: FeCH.
(9) Fe-coproporphyrin III <=> Heme. Reaction R11522. No gene is listed for this step.

Purine degradation, xanthine => urea (module M00546, partly present)
(1) Xanthine <=> Urate. Reaction R02103 (105223311, AOX1, ry, 105230951), as in step 7 of module M00958. Alternatively: Reaction R02107 (105223311, AOX1, ry, 105230951), as in step 7 of module M00958.
(2) Urate <=> 5-Hydroxyisourate. Urate + Oxygen + H2O <=> 5-Hydroxyisourate + Hydrogen peroxide (R02106, EC 1.7.3.3). Catalysed by urate oxidase: Uro (105231184), 105231185.
(3) 5-Hydroxyisourate <=> 5-Hydroxy-2-oxo-4-ureido-2,5-dihydro-1H-imidazole-5-carboxylate. 5-Hydroxyisourate + H2O <=> 5-Hydroxy-2-oxo-4-ureido-2,5-dihydro-1H-imidazole-5-carboxylate (R06601, EC 3.5.2.17). Catalysed by 5-hydroxyisourate hydrolase: 105227488.
(4) 5-Hydroxy-2-oxo-4-ureido-2,5-dihydro-1H-imidazole-5-carboxylate <=> (S)-Allantoin. Reaction R06604. No gene is listed for this step.
(5) (S)-Allantoin <=> Allantoate. (S)-Allantoin + H2O <=> Allantoate (R02425, EC 3.5.2.5). Catalysed by allantoinase: 105222518.
(6) Allantoate <=> Urea. Reaction R02422. No gene is listed for this step.

N-glycan biosynthesis, complex type (module M00075, partly present)
(1) (GlcNAc)3 (Man)5 (Asn)1 <=> (GlcNAc)3 (Man)3 (Asn)1. G00013 + 2 H2O <=> G00014 + 2 alpha-D-Mannose (R05984, EC 3.2.1.114). Catalysed by alpha-mannosidase II: alpha-Man-IIa (105225843).
(2) (GlcNAc)3 (Man)3 (Asn)1 <=> (GlcNAc)4 (Man)3 (Asn)1. UDP-N-acetyl-D-glucosamine + G00014 <=> UDP + G00015 (R05985, EC 2.4.1.143). Catalysed by alpha-1,6-mannosyl-glycoprotein beta-1,2-N-acetylglucosaminyltransferase: Mgat2 (105225767).
(3) (GlcNAc)4 (Man)3 (Asn)1 <=> (GlcNAc)5 (Man)3 (Asn)1. UDP-N-acetyl-D-glucosamine + G00015 <=> UDP + G00019 (R05986, EC 2.4.1.144). Catalysed by beta-1,4-mannosyl-glycoprotein beta-1,4-N-acetylglucosaminyltransferase: 105223888.
(4) From the product of step 2: (GlcNAc)4 (Man)3 (Asn)1 <=> (GlcNAc)5 (Man)3 (Asn)1. UDP-N-acetyl-D-glucosamine + G00015 <=> UDP + G00020 (R05987, EC 2.4.1.145). Catalysed by alpha-1,3-mannosylglycoprotein beta-1,4-N-acetylglucosaminyltransferase A/B: Mgat4a (105228919).
(5) (GlcNAc)5 (Man)3 (Asn)1 <=> (GlcNAc)6 (Man)3 (Asn)1. Reaction R05991. No gene is listed for this step.
(6) (GlcNAc)6 (Man)3 (Asn)1 <=> (GlcNAc)7 (Man)3 (Asn)1. Reaction R05992. No gene is listed for this step.
(7) From the product of step 2: (GlcNAc)4 (Man)3 (Asn)1 <=> Core fucose. GDP-L-fucose + G00015 <=> GDP + Core fucose (R05988, EC 2.4.1.68). Catalysed by glycoprotein 6-alpha-L-fucosyltransferase: FucT6 (105230398).
(8) Core fucose <=> (Gal)2 (GlcNAc)4 (LFuc)1 (Man)3 (Asn)1. Reaction R05989. No gene is listed for this step.
(9) (Gal)2 (GlcNAc)4 (LFuc)1 (Man)3 (Asn)1 <=> DS 3. Reaction R05990. No gene is listed for this step.

NAD biosynthesis, tryptophan => quinolinate => NAD (module M00912, partly present)
(1) L-Tryptophan <=> L-Formylkynurenine. L-Tryptophan + Oxygen <=> L-Formylkynurenine (R00678, EC 1.13.11.11). Catalysed by tryptophan 2,3-dioxygenase: vermilion (105224340).
(2) L-Formylkynurenine <=> L-Kynurenine. L-Formylkynurenine + H2O <=> Formate + L-Kynurenine (R01959, EC 3.5.1.9). Catalysed by arylformamidase: 105221826.
(3) L-Kynurenine <=> 3-Hydroxy-L-kynurenine. L-Kynurenine + Oxygen + NADPH + H+ <=> 3-Hydroxy-L-kynurenine + NADP+ + H2O (R01960, EC 1.14.13.9). Catalysed by kynurenine 3-monooxygenase: cn (105228982).
(4) 3-Hydroxy-L-kynurenine <=> 3-Hydroxyanthranilate. Reaction R02668. No gene is listed for this step.
(5) 3-Hydroxyanthranilate <=> 2-Amino-3-carboxymuconate semialdehyde. Reaction R02665. No gene is listed for this step.
(6) 2-Amino-3-carboxymuconate semialdehyde <=> Quinolinate. Quinolinate + H2O <=> 2-Amino-3-carboxymuconate semialdehyde (R04293). Non-enzymatic.
(7) Quinolinate <=> Nicotinate D-ribonucleotide. Reaction R03348. No gene is listed for this step.
(8) Nicotinate D-ribonucleotide <=> Deamino-NAD+. ATP + Nicotinate D-ribonucleotide <=> Diphosphate + Deamino-NAD+ (R03005, EC 2.7.7.1, 2.7.7.18). Catalysed by nicotinamide mononucleotide adenylyltransferase: 105234148.
(9) Deamino-NAD+ <=> NAD+. ATP + Deamino-NAD+ + L-Glutamine + H2O <=> AMP + Diphosphate + NAD+ + L-Glutamate (R00257, EC 6.3.5.1). Catalysed by NAD+ synthase (glutamine-hydrolysing): Nadsyn (105233621).

Juvenile hormone biosynthesis, insects, farnesyl-PP => juvenile hormone III (module M01047, partly present)
(1) trans,trans-Farnesyl diphosphate <=> (2E,6E)-Farnesol. trans,trans-Farnesyl diphosphate + 2 H2O <=> (2E,6E)-Farnesol + 2 Orthophosphate (R08144, EC 3.1.3.-). Catalysed by farnesyl diphosphate phosphatase: 105225159, 105225180, 105225181, 105232612, 105232720, 109579472, 109580008, 125775301, 125775310, 125778219, 125778469, 125778470, 125778471.
(2) (2E,6E)-Farnesol <=> 2-trans,6-trans-Farnesal. (2E,6E)-Farnesol + NADP+ <=> 2-trans,6-trans-Farnesal + NADPH + H+ (R03264, EC 1.1.1.216). Catalysed by NADP+-dependent farnesol dehydrogenase: 105222742, 105222743, 105223817, 105223819, 105223820, 105223821, 105223822, 105223823, 105223827, 105225547, 105227253, 105227881, 105227882, 105227883, 105232242, 125777054, 125777238, 125778715.
(3) 2-trans,6-trans-Farnesal <=> Farnesoic acid. 2-trans,6-trans-Farnesal + NAD+ + H2O <=> Farnesoic acid + NADH + H+ (R08146, EC 1.2.1.3). Catalysed by aldehyde dehydrogenase (NAD+): 105224514, Aldh (105228363).
(4) Farnesoic acid <=> Methyl farnesoate. Farnesoic acid + S-Adenosyl-L-methionine <=> Methyl farnesoate + S-Adenosyl-L-homocysteine (R08147, EC 2.1.1.325). Catalysed by juvenile hormone-III synthase: 105227167, jhamt (105228715), 125779003, 125779004.
(5) Methyl farnesoate <=> Juvenile hormone III. Reaction R08148. No gene is listed for this step.
(6) From the product of step 3: Farnesoic acid <=> Juvenile hormone III acid. Reaction R10925. No gene is listed for this step.
(7) Juvenile hormone III acid <=> Juvenile hormone III. Juvenile hormone III acid + S-Adenosyl-L-methionine <=> Juvenile hormone III + S-Adenosyl-L-homocysteine (R08151, EC 2.1.1.325). Catalysed by juvenile hormone-III synthase: 105227167, jhamt, 125779003, 125779004.

Catecholamine biosynthesis, tyrosine => dopamine => noradrenaline => adrenaline (module M00042, partly present)
(1) L-Tyrosine <=> 3,4-Dihydroxy-L-phenylalanine. L-Tyrosine + Oxygen <=> 3,4-Dihydroxy-L-phenylalanine + H2O (R00731, EC 1.14.18.1). Catalysed by tyrosinase: 105227781, 105227782. Alternatively: Tetrahydrobiopterin + L-Tyrosine + Oxygen <=> 3,4-Dihydroxy-L-phenylalanine + Dihydrobiopterin + H2O (R01815, EC 1.14.16.2). Catalysed by tyrosine 3-monooxygenase: ple (105224770).
(2) 3,4-Dihydroxy-L-phenylalanine <=> Dopamine. 3,4-Dihydroxy-L-phenylalanine <=> Dopamine + CO2 (R02080, EC 4.1.1.28). Catalysed by aromatic-L-amino-acid/L-tryptophan decarboxylase: 105222255.
(3) Dopamine <=> L-Noradrenaline. Dopamine + 2 Ascorbate + Oxygen <=> L-Noradrenaline + 2 Monodehydroascorbate + H2O (R02535, EC 1.14.17.1). Catalysed by dopamine beta-monooxygenase: Tbh (105225692).
(4) L-Noradrenaline <=> L-Adrenaline. Reaction R02533. No gene is listed for this step.

Keratan sulfate degradation (module M00079, partly present)
(1) Keratan sulfate <=> (Gal)2 (GlcNAc)2 (S)3. Reaction R07805. No gene is listed for this step.
(2) (Gal)2 (GlcNAc)2 (S)3 <=> (Gal)2 (GlcNAc)2 (S)2. Reaction R07806. No gene is listed for this step.
(3) (Gal)2 (GlcNAc)2 (S)2 <=> (Gal)1 (GlcNAc)2 (S)2. G01977 + H2O <=> G13073 + D-Galactose (R07807, EC 3.2.1.23). Catalysed by beta-galactosidase: 105223217, 105225659.
(4) (Gal)1 (GlcNAc)2 (S)2 <=> (Gal)1 (GlcNAc)2 (S)1. G13073 + H2O <=> G13074 + Sulfate (R07808, EC 3.1.6.14). Catalysed by N-acetylglucosamine-6-sulfatase: 105230422.
(5) (Gal)1 (GlcNAc)2 (S)1 <=> (Gal)1 (GlcNAc)1 (S)1. G13074 + H2O <=> G01391 + N-Acetyl-D-glucosamine (R07809, EC 3.2.1.52). Catalysed by hexosaminidase: Hexo1 (105224861), Hexo2 (105224918), 105227151, 105229216.
Alternative to steps 4-5: (Gal)1 (GlcNAc)2 (S)2 <=> (Gal)1 (GlcNAc)1 (S)1. G13073 + H2O <=> G01391 + N-Acetyl-D-glucosamine 6-sulfate (R07810, EC 3.2.1.52). Catalysed by hexosaminidase: Hexo1, Hexo2, 105227151, 105229216.

Lipoic acid biosynthesis, plants and bacteria, octanoyl-ACP => dihydrolipoyl-E2/H (module M00881, partly present)
(1) Octanoyl-[acp] <=> [Lipoyl-carrier protein E2]-N6-octanoyl-L-lysine. Octanoyl-[acp] + Lipoyl-carrier protein E2 <=> [Lipoyl-carrier protein E2]-N6-octanoyl-L-lysine + Acyl-carrier protein (R12427, EC 2.3.1.181). Catalysed by lipoyltransferase 1: Lipt1.
(2) [Lipoyl-carrier protein E2]-N6-octanoyl-L-lysine <=> Enzyme N6-(dihydrolipoyl)lysine. [Lipoyl-carrier protein E2]-N6-octanoyl-L-lysine + [Fe-S] cluster scaffold protein carrying a [4Fe-4S]2+ cluster + 2 S-Adenosyl-L-methionine + 2 Reduced [2Fe-2S] ferredoxin + 8 H+ <=> Enzyme N6-(dihydrolipoyl)lysine + [Fe-S] cluster scaffold protein + 2 Hydrogen sulfide + 4 Fe2+ + 2 L-Methionine + 2 5'-Deoxyadenosine + 2 Oxidized [2Fe-2S] ferredoxin (R12423, EC 2.8.1.8). Catalysed by lipoyl synthase: Las.
(3) From the substrate of step 1: Octanoyl-[acp] <=> [Glycine cleavage system H]-N6-octanoyl-L-lysine. Reaction R12428 (Lipt2), as in step 1 of module M00883.
(4) [Glycine cleavage system H]-N6-octanoyl-L-lysine <=> Dihydrolipoylprotein. Reaction R12424 (Las), as in step 2 of module M00883.

Ornithine-ammonia cycle (module M00978, partly present)
(1) Ammonia <=> L-Glutamine. ATP + L-Glutamate + Ammonia <=> ADP + Orthophosphate + L-Glutamine (R00253, EC 6.3.1.2). Catalysed by glutamine synthetase: Gs2 (105224138), Gs1 (105229306).
(2) L-Glutamine <=> Carbamoyl phosphate. Reaction R00575 (rudimentary), as in step 1 of module M00051.
(3) Carbamoyl phosphate <=> L-Citrulline. Reaction R01398. No gene is listed for this step.
(4) L-Citrulline <=> N-(L-Arginino)succinate. ATP + L-Citrulline + L-Aspartate <=> AMP + Diphosphate + N-(L-Arginino)succinate (R01954, EC 6.3.4.5). Catalysed by argininosuccinate synthase: Ass (105232066).
(5) N-(L-Arginino)succinate <=> L-Arginine. N-(L-Arginino)succinate <=> Fumarate + L-Arginine (R01086, EC 4.3.2.1). Catalysed by argininosuccinate lyase: Argl (105222031).
(6) L-Arginine <=> CO2 + Ammonia. Reaction R13308. No gene is listed for this step.

Pyrimidine ribonucleotide biosynthesis, UMP => UDP/UTP,CDP/CTP (module M00052, partly present)
(1) UMP <=> UDP. ATP + UMP <=> ADP + UDP (R00158, EC 2.7.4.14). Catalysed by UMP-CMP kinase: Dak1 (105227101).
(2) UDP <=> UTP. ATP + UDP <=> ADP + UTP (R00156, EC 2.7.4.6). Catalysed by nucleoside-diphosphate kinase: nmdyn-D6, nmdyn-D7, awd, 105233908.
(3) UTP <=> CTP. Reaction R00571 or R00573. No gene is listed for this step.
(4) CTP <=> CDP. ATP + CDP <=> ADP + CTP (R00570, EC 2.7.4.6). Catalysed by nucleoside-diphosphate kinase: nmdyn-D6, nmdyn-D7, awd, 105233908.

Melatonin biosynthesis, animals, tryptophan => serotonin => melatonin (module M00037, partly present)
(1) L-Tryptophan <=> 5-Hydroxy-L-tryptophan. Tetrahydrobiopterin + L-Tryptophan + Oxygen <=> 5-Hydroxy-L-tryptophan + Dihydrobiopterin + H2O (R01814, EC 1.14.16.4). Catalysed by tryptophan 5-monooxygenase: Trhn (105232770).
(2) 5-Hydroxy-L-tryptophan <=> Serotonin. 5-Hydroxy-L-tryptophan <=> Serotonin + CO2 (R02701, EC 4.1.1.28). Catalysed by aromatic-L-amino-acid/L-tryptophan decarboxylase: 105222255.
(3) Serotonin <=> N-Acetylserotonin. Acetyl-CoA + Serotonin <=> CoA + N-Acetylserotonin (R02911, EC 2.3.1.87). Catalysed by arylalkylamine N-acetyltransferase: 105225353, speck (125780252).
(4) N-Acetylserotonin <=> Melatonin. Reaction R03130. No gene is listed for this step.

Dermatan sulfate degradation (module M00076, partly present)
(1) Dermatan sulfate <=> (GalNAc)2 (GlcA)1 (LIdoA)1 (S)3. Reaction R07820. No gene is listed for this step.
(2) (GalNAc)2 (GlcA)1 (LIdoA)1 (S)3 <=> (GalNAc)2 (GlcA)1 (LIdoA)1 (S)2. G13041 + H2O <=> G13042 + Sulfate (R07821, EC 3.1.6.13). Catalysed by iduronate 2-sulfatase: Ids.
(3) (GalNAc)2 (GlcA)1 (LIdoA)1 (S)2 <=> (GalNAc)2 (GlcA)1 (S)2. G13042 + H2O <=> G12336 + L-Iduronic acid (R07822, EC 3.2.1.76). Catalysed by L-iduronidase: 105229345.
